Path2Models BMID000000142548: Histidine metabolism
Organism: Lactobacillus plantarum ZJ316
10 reactions and 11 genes.
The model assigns no subsystems; reactions are grouped by the KEGG pathway of their KEGG reaction, so a group may be only a fragment of its pathway. Arrows are two-way because the pipeline did not curate directions.

1. 1-(5-phospho-D-ribosyl)-ATP:diphosphate phospho-alpha-D-ribosyl-transferase, EC 2.4.2.17
   ATP + 5-phosphoribosyl diphosphate ⇌ diphosphate(3-) + 1-(5-phospho-D-ribosyl)-ATP  (intracellular)
   Genes: zj316_2483 or zj316_2484

2. Phosphoribosyl-ATP pyrophosphohydrolase, EC 3.6.1.31
   H(+) + diphosphate(3-) + 1-(5-phosphoribosyl)-5'-AMP ⇌ 1-(5-phospho-D-ribosyl)-ATP + H2O  (intracellular)
   Genes: zj316_2476

3. 5-Amino-2-oxopentanoate:2-oxoglutarate aminotransferase, EC 2.6.1.9
   3-(imidazol-4-yl)-2-oxopropyl phosphate(2-) + L-glutamate ⇌ L-histidinol phosphate(1-) + 2-oxoglutarate  (intracellular)
   Genes: zj316_2475

4. L-Histidinol-phosphate phosphohydrolase, EC 3.1.3.15
   L-histidinol(1+) + phosphate ⇌ L-histidinol phosphate(1-) + H2O  (intracellular)
   Genes: zj316_2485

5. D-erythro-1-(Imidazol-4-yl)glycerol 3-phosphate hydro-lyase, EC 4.2.1.19
   3-(imidazol-4-yl)-2-oxopropyl phosphate(2-) + H2O ⇌ D-erythro-1-(imidazol-4-yl)glycerol 3-phosphate(2-)  (intracellular)
   Genes: zj316_2481

6. R04558, EC 2.4.2.-, 4.1.3.-
   H(+) + D-erythro-1-(imidazol-4-yl)glycerol 3-phosphate(2-) + 5-amino-1-(5-phospho-D-ribosyl)imidazole-4-carboxamide(2-) + L-glutamate ⇌ 5-[(5-phospho-1-deoxy-D-ribulos-1-ylimino)methylamino]-1-(5-phospho-D-ribosyl)imidazole-4-carboxamide + L-glutamine zwitterion  (intracellular)
   Genes: zj316_2478 or zj316_2480

7. N-(5'-Phospho-D-ribosylformimino)-5-amino-1- (5''-phospho-D-ribosyl)-4-imidazolecarboxamide ketol-isomerase, EC 5.3.1.16
   1-(5-phospho-D-ribosyl)-5-[(5-phospho-D-ribosylamino)methylideneamino]imidazole-4-carboxamide(4-) ⇌ 5-[(5-phospho-1-deoxy-D-ribulos-1-ylimino)methylamino]-1-(5-phospho-D-ribosyl)imidazole-4-carboxamide  (intracellular)
   Genes: zj316_2479

8. 1-(5-phospho-D-ribosyl)-AMP 1,6-hydrolase, EC 3.5.4.19
   1-(5-phospho-D-ribosyl)-5-[(5-phospho-D-ribosylamino)methylideneamino]imidazole-4-carboxamide(4-) ⇌ 1-(5-phosphoribosyl)-5'-AMP + H2O  (intracellular)
   Genes: zj316_2477

9. L-histidinal:NAD+ oxidoreductase, EC 1.1.1.23
   H2O + L-histidinal + NAD(+) ⇌ 2 H(+) + NADH(2-) + L-histidine zwitterion  (intracellular)
   Genes: zj316_2482

10. L-Histidinol:NAD+ oxidoreductase, EC 1.1.1.23
   H(+) + NADH(2-) + L-histidinal ⇌ L-histidinol(1+) + NAD(+)  (intracellular)
   Genes: zj316_2482

Genes: zj316_2483, zj316_2484, zj316_2482, zj316_2485, zj316_2475, zj316_2481, zj316_2479, zj316_2477, zj316_2476, zj316_2478, zj316_2480